Fatty Acid Biosynthesis (SMP0435710)

Organism: Acinetobacter baumannii AB0057
Category: Metabolite Pathway / Metabolic
Propagated by homology from SMP0000919

Description
The fatty acid biosynthesis starts from acetyl-CoA reacting either with a holo-[acp] through a 3-oxoacyl-[acp] synthase 3 resulting in an acetyl-[acp] or react with hydrogen carbonate through an ATP driven acetyl-CoA carboxylase resulting in a malonyl-CoA. Malonyl-CoA reacts with a holo-acp] through a malonyl-CoA-ACP transacylase resulting in a malonyl-[acp]. This compound can react with a KASI protein resulting in an acetyl-[acp]. A malonyl-[acp] can also react with an acetyl-[acp] through KASI and KASII or with acetyl-CoA through a beta-ketoacyl-ACP synthase to produce an acetoacetyl-[acp]. An acetoacetyl-[acp] is also known as a 3-oxoacyl-[acp]. A 3-oxoacyl-[acp] is reduced through a NDPH mediated 3-oxoacyl-[acp] reductase resulting in a (3R)-3-hydroxyacyl-[acp] (R3 hydroxydecanoyl-[acp]) which can either join the fatty acid metabolism, be dehydrated by an 3R-hydroxymyristoyl-[acp] dehydratase to produce a trans-2-enoyl-[acp] or be dehydrated by a hydroxydecanoyl-[acp] to produce a trans-delta2 decenoyl-[acp]. Trans-2-enoyl-[acp] is reduced by a NADH driven enoyl-[acp] reductase resulting in a 2,3,4-saturated fatty acyl-[acp]. This product then reacts with malonyl-[acp] through KASI and KASII resulting in a holo-acyl carrier protein and a 3- oxoacyl-[acp]. Trans-delta2 decenoyl-[acp] reacts with a 3-hydroxydecanoyl-[acp] dehydrase producing a cis-delta 3-decenoyl-ACP. This product then reacts with KASI to produce a 3-oxo-cis-delta5-dodecenoyl-[acp], which in turn is reduced by a NADPH driven 3-oxoacyl-[acp] resulting in a 3R-hydroxy cis delta5-dodecenoyl-acp. This product is dehydrated by a (3R)-hydroxymyristoyl-[acp] dehydratase resulting in a trans-delta 3- cis-delta 5-dodecenoyl-[acp] which in turn is reduced by a NADH driven enoyl-[acp] reductase resulting in a cis-delta5-dodecenoyl-acp which becomes a metabolite of fatty acid metabolism